SRR9221997.asm1 (Gibbons-Lab/2021_microbiome_course_data): Fatty Acid Metabolism
Organism: an organism or community that the file does not name
10 reactions and 2 genes.
The model file names no subsystems; reactions are grouped by the subsystem or pathway that their identifiers have in BiGG, VMH, KEGG or MetaCyc, so a group may be only a fragment of its pathway.

1. FAO11
   ATP + 8 Coenzyme A + 6 Flavin adenine dinucleotide oxidized + 7 H2O + Hexadecenoate (n-C16:1) + 7 Nicotinamide adenine dinucleotide → 8 Acetyl-CoA + AMP + 6 Flavin adenine dinucleotide reduced + 7 H+ + 7 Nicotinamide adenine dinucleotide - reduced + Diphosphate  (cytosol)
   MetaNetX MNXR99247

2. Fatty acid synthase  n C80   lumped reaction, EC 2.3.1.85
   Acetyl-CoA + 8 H+ + 3 Malonyl CoA + 6 Nicotinamide adenine dinucleotide phosphate - reduced → 3 CO2 + 4 Coenzyme A + 2 H2O + 6 Nicotinamide adenine dinucleotide phosphate + Octanoate (n-C8:0)  (cytosol)
   Genes: k141_139_25
   MetaNetX MNXR99416

3. Fatty acid synthase  n C100, EC 2.3.1.85
   3 H+ + Malonyl CoA + 2 Nicotinamide adenine dinucleotide phosphate - reduced + Octanoate (n-C8:0) → CO2 + Coenzyme A + Decanoate (n-C10:0) + H2O + 2 Nicotinamide adenine dinucleotide phosphate  (cytosol)
   Genes: k141_139_25
   MetaNetX MNXR99382

4. Fatty acid synthase  n C120, EC 2.3.1.85
   Decanoate (n-C10:0) + 3 H+ + Malonyl CoA + 2 Nicotinamide adenine dinucleotide phosphate - reduced → CO2 + Coenzyme A + Dodecanoate (n-C12:0) + H2O + 2 Nicotinamide adenine dinucleotide phosphate  (cytosol)
   Genes: k141_139_25
   MetaNetX MNXR99386

5. Fatty acid synthase  n C140, EC 2.3.1.85
   Dodecanoate (n-C12:0) + 3 H+ + Malonyl CoA + 2 Nicotinamide adenine dinucleotide phosphate - reduced → CO2 + Coenzyme A + H2O + 2 Nicotinamide adenine dinucleotide phosphate + Tetradecanoate (n-C14:0)  (cytosol)
   Genes: k141_139_25 or k141_139_28
   MetaNetX MNXR99390

6. Fatty acid synthase  n C160, EC 2.3.1.85
   3 H+ + Malonyl CoA + 2 Nicotinamide adenine dinucleotide phosphate - reduced + Tetradecanoate (n-C14:0) → CO2 + Coenzyme A + H2O + Hexadecanoate (n-C16:0) + 2 Nicotinamide adenine dinucleotide phosphate  (cytosol)
   Genes: k141_139_25
   MetaNetX MNXR99396

7. Fatty acid synthase  n C180, EC 2.3.1.85
   3 H+ + Hexadecanoate (n-C16:0) + Malonyl CoA + 2 Nicotinamide adenine dinucleotide phosphate - reduced → CO2 + Coenzyme A + H2O + 2 Nicotinamide adenine dinucleotide phosphate + Octadecanoate (n-C18:0)  (cytosol)
   Genes: k141_139_25
   MetaNetX MNXR99402

8. Fatty acid oxidation (octadecanoate)
   ATP + 9 Coenzyme A + 8 Flavin adenine dinucleotide oxidized + 8 H2O + 8 Nicotinamide adenine dinucleotide + Octadecanoate (n-C18:0) → 9 Acetyl-CoA + AMP + 8 Flavin adenine dinucleotide reduced + 8 H+ + 8 Nicotinamide adenine dinucleotide - reduced + Diphosphate  (cytosol)
   MetaNetX MNXR99259

9. Fatty acid synthase  n C181
   4 H+ + Hexadecanoate (n-C16:0) + Malonyl CoA + 3 Nicotinamide adenine dinucleotide phosphate - reduced + O2 → CO2 + Coenzyme A + 3 H2O + 3 Nicotinamide adenine dinucleotide phosphate + Octadecenoate (n-C18:1)  (cytosol)
   Genes: k141_139_25
   MetaNetX MNXR99406

10. Fatty acid synthase  n C161
   4 H+ + Malonyl CoA + 3 Nicotinamide adenine dinucleotide phosphate - reduced + O2 + Tetradecanoate (n-C14:0) → CO2 + Coenzyme A + 3 H2O + Hexadecenoate (n-C16:1) + 3 Nicotinamide adenine dinucleotide phosphate  (cytosol)
   Genes: k141_139_25
   MetaNetX MNXR99400